One subsystem of 2026093.4 (emmamglass/bacterialvaginosis_interactions), a genome-scale metabolic model of Bifidobacteriaceae bacterium NR016: 64 reactions and 60 genes.
The model file names no subsystems; reactions are grouped by the subsystem or pathway that their identifiers have in BiGG, VMH, KEGG or MetaCyc, so a group may be only a fragment of its pathway.
Identifiers like pmob:HG718_01310 are KEGG genes, often of other species, which seem to stand in for this genome's matching genes.

reaction | equation | compartment | EC | gene rule | PMID
Sulfate Adenylyltransferase | APS + PPi -> Sulfate + ATP | cytosol | 2.7.7.4 | pmob:HG718_01310 or rpe:RPE_1761 or pcay:FRD00_13355 or chn:A605_12790 or nio:NITINOP_1277 or rpd:RPD_1153 | -
Adenylylsulfate Kinase | ATP + APS <-> 3-phosphoadenylylsulfate + ADP + H+ | cytosol | 2.7.1.25 | pmob:HG718_01310 or rpe:RPE_1761 or pcay:FRD00_13355 or nio:NITINOP_1277 or rpd:RPD_1153 | -
Adenylate Cyclase, Nucleus | ATP -> cAMP + PPi + H+ | cytosol | 4.6.1.1 | aba:Acid345_2395 or lfs:HFV01_24045 or ter:Tery_3412 or arp:NIES39_A07050 | -
Guanylate Cyclase, Nucleus | GTP -> cGMP + PPi + H+ | cytosol | 4.6.1.1, 4.6.1.2 | aba:Acid345_2395 or lfs:HFV01_24045 or ter:Tery_3412 or arp:NIES39_A07050 | -
3.6.4.9-RXN | H2O + ATP -> ADP + Phosphate + H+ | cytosol | 3.6.1.15, 3.6.1.3, 3.6.1.5 | opr:Ocepr_0567 or cmq:B840_02390 or mbur:EQU24_09900 or cki:Calkr_2296 | -
2'-Deoxyinosine-5'-triphosphate pyrophosphohydrolase | dITP + H2O -> dIMP + PPi + 2 H+ | cytosol | 3.6.1.-, 3.6.1.19 | hadh:FRZ61_49710 or gva:HMPREF0424_0340 or cst:CLOST_0588 | -
GTP diphosphohydrolase (diphosphate-forming) | H2O + GTP -> GMP + PPi + 2 H+ | cytosol | 3.6.1.19, 3.6.1.8 | hadh:FRZ61_49710 or gva:HMPREF0424_0340 or cst:CLOST_0588 | -
Guanylate Kinase | ATP + H+ + GMP <-> ADP + GDP | cytosol | 2.7.4.8 | gva:HMPREF0424_0915 | -
5'-AMP nucleotidase | H2O + GMP <-> Guanosine + Phosphate | cytosol | 3.1.3.5 | bana:BARAN1_0251 | -
Guanosine ribohydrolase | H2O + Guanosine <-> Guanine + beta-D-Ribofuranose | cytosol | 3.2.2.1 | gva:HMPREF0424_0319 or gva:HMPREF0424_0577 | -
Diphosphate 5-Phospho-Alpha-D-Ribosyltransferase | PRPP + Guanine -> PPi + H+ + GMP | cytosol | 2.4.2.22, 2.4.2.7, 2.4.2.8 | syf:Synpcc7942_2454 or gva:HMPREF0424_1133 or gva:HMPREF0424_0364 or gva:HMPREF0424_0834 | -
Guanine Deaminase | H2O + H+ + Guanine -> NH3 + XAN | cytosol | 3.5.4.3 | rru:Rru_A0650 | -
RXN0-363 | H2O + Xanthosine <-> XAN + D-Ribose | cytosol | 3.2.2.1, 3.2.2.8 | gva:HMPREF0424_0319 or gva:HMPREF0424_0577 | -
Xmp:Pyrophosphate Phosphoribosyltransferase | PRPP + XAN -> PPi + H+ + XMP | cytosol | 2.4.2.22, 2.4.2.8 | gva:HMPREF0424_1133 or gva:HMPREF0424_0364 | -
IMP dehydrogenase | H2O + NAD + IMP <-> NADH + H+ + XMP | cytosol | 1.1.1.205 | gva:HMPREF0424_0814 or gva:HMPREF0424_1082 | -
Xanthosine 5'-Phosphate Phosphohydrolase | H2O + XMP -> Xanthosine + Phosphate | cytosol | 3.1.3.5 | bana:BARAN1_0251 | -
Gmp Synthetase | ATP + NH3 + XMP -> PPi + AMP + 3 H+ + GMP | cytosol | 6.3.4.1, 6.3.5.2 | gva:HMPREF0424_0626 | -
GMP synthase | H2O + ATP + L-Glutamine + XMP -> PPi + AMP + L-Glutamate + 3 H+ + GMP | cytosol | 6.3.5.2 | gva:HMPREF0424_0626 | -
Inosinase | H2O + Inosine <-> HYXN + beta-D-Ribofuranose | cytosol | 3.2.2.1, 3.2.2.2 | gva:HMPREF0424_0319 or gva:HMPREF0424_0577 | -
Hypoxanthine Phosphoribosyltransferase | PRPP + HYXN -> PPi + H+ + IMP | cytosol | 2.4.2.8 | gva:HMPREF0424_1133 | -
ADENYLOSUCCINATE-SYNTHASE-RXN | GTP + L-Aspartate + IMP -> Adenylosuccinate + Phosphate + GDP + 2 H+ | cytosol | 6.3.4.4 | gva:HMPREF0424_0115 | -
6-N-(1,2-dicarboxyethyl)AMP AMP-lyase | Adenylosuccinate <-> AMP + Fumarate | cytosol | 4.3.2.2 | gva:HMPREF0424_0707 | -
6-N-(1,2-Dicarboxyethyl)Amp Amp-Lyase | SAICAR <-> Fumarate + AICAR | cytosol | 4.3.2.2 | gva:HMPREF0424_0707 | -
10-Formyltetrahydrofolate:5'-phosphoribosyl-5-amino-4- | AICAR + 10-Formyltetrahydrofolate <-> FAICAR + Tetrahydrofolate | cytosol | 2.1.2.3 | gva:HMPREF0424_0832 | -
Phosphoribosylglycinamide Formyltransferase | 10-Formyltetrahydrofolate + GAR <-> H+ + Tetrahydrofolate + N-Formyl-GAR | cytosol | 2.1.2.2 | gva:HMPREF0424_1029 | -
Phosphoribosylformylglycinamidine Synthase | H2O + ATP + L-Glutamine + N-Formyl-GAR -> ADP + Phosphate + L-Glutamate + H+ + 5'-Phosphoribosylformylglycinamidine | cytosol | 6.3.5.3 | gva:HMPREF0424_1031 | -
Phosphoribosylformylglycinamidine Cyclo-Ligase | 5'-Phosphoribosylformylglycinamidine + ATP <-> AIR + ADP + Phosphate + H+ | cytosol | 6.3.3.1 | ruk:A4V00_16220 or gva:HMPREF0424_1033 or bpro:PMF13cell1_05378 or clt:CM240_2724 | -
5-Amino-1-(5-Phospho-D-Ribosyl)Imidazole:Carbon-Dioxide Ligase (Adp-Forming) | ATP + H2CO3 + AIR -> 5-phosphoribosyl-5-carboxyaminoimidazole + ADP + Phosphate + 2 H+ | cytosol | 6.3.4.18 | gva:HMPREF0424_1039 | -
IMP 1,2-hydrolase (decyclizing) | FAICAR -> H2O + IMP | cytosol | 2.1.2.3, 3.5.4.10 | gva:HMPREF0424_0832 | -
5'-AMP nucleotidase | H2O + IMP <-> Inosine + Phosphate | cytosol | 3.1.3.5, 3.1.3.99 | bana:BARAN1_0251 | -
N-Ribosyladenine Ribohydrolase | H2O + Adenosine <-> Adenine + beta-D-Ribofuranose | cytosol | 3.2.2.1, 3.2.2.7 | gva:HMPREF0424_0319 or gva:HMPREF0424_0577 | -
Amp Phosphoribohydrolase | H2O + AMP <-> Adenine + alpha-D-Ribose 5-phosphate | cytosol | 3.2.2.4 | xpo:XPG1_2741 | -
ADENPRIBOSYLTRAN-RXN | PRPP + Adenine -> PPi + AMP + H+ | cytosol | 2.4.2.7, 2.4.2.8 | syf:Synpcc7942_2454 or gva:HMPREF0424_1133 or gva:HMPREF0424_0834 | -
Inosine 5'-triphosphate pyrophosphohydrolase | ITP + H2O -> IMP + PPi + 2 H+ | cytosol | 3.6.1.-, 3.6.1.19, 3.6.1.8 | hadh:FRZ61_49710 or gva:HMPREF0424_0340 or cst:CLOST_0588 | -
Gtp Diphosphokinase | ATP + GTP <-> Guanosine 5'-triphosphate,3'-diphosphate + AMP + 2 H+ | cytosol | 2.7.6.5 | gva:HMPREF0424_0704 or gva:HMPREF0424_1091 | -
Guanosine-5'-Triphosphate,3'-Diphosphate Pyrophosphatase | H2O + Guanosine 5'-triphosphate,3'-diphosphate -> Phosphate + H+ + Guanosine 3',5'-bis(diphosphate) | cytosol | 3.6.1.11, 3.6.1.40 | gva:HMPREF0424_0667 | -
Guanosine-3',5'-bis(diphosphate) 3'-pyrophosphohydrolase | Guanosine 3',5'-bis(diphosphate) + H2O -> GDP + PPi | cytosol | 3.1.7.2 | gva:HMPREF0424_0704 | -
2'-Deoxyguanosine 5'-diphosphate:oxidized-thioredoxin | GDP + trdrd <-> H2O + dGDP + trdox | cytosol | 1.17.4.1 | jpo:G7058_09485 or kcr:Kcr_0134 or gva:HMPREF0424_0176 or gva:HMPREF0424_0177 | -
Dgmp Phosphotransferase | ATP + H+ + dGMP <-> dGDP + ADP | cytosol | 2.7.4.12, 2.7.4.8 | gva:HMPREF0424_0915 | -
dATP:pyruvate O2-phosphotransferase | Phosphoenolpyruvate + H+ + dGDP <-> Pyruvate + dGTP | cytosol | 2.7.1.40 | gva:HMPREF0424_0607 | -
GTP:pyruvate 2-O-phosphotransferase | GDP + Phosphoenolpyruvate + H+ <-> Pyruvate + GTP | cytosol | 2.7.1.40 | gva:HMPREF0424_0607 | -
dATP:pyruvate 2-O-phosphotransferase | Phosphoenolpyruvate + H+ + dADP <-> dATP + Pyruvate | cytosol | 2.7.1.40 | gva:HMPREF0424_0607 | -
2'-Deoxyguanosine 5'-triphosphate diphosphohydrolase | dGTP + H2O -> dGMP + PPi + 2 H+ | cytosol | 3.6.1.-, 3.6.1.19 | hadh:FRZ61_49710 or gva:HMPREF0424_0340 or cst:CLOST_0588 | -
2'-Deoxyguanosine 5'-monophosphate phosphohydrolase | H2O + dGMP -> Deoxyguanosine + Phosphate | cytosol | 3.1.3.5 | bana:BARAN1_0251 | -
dGTP triphosphohydrolase | H2O + dGTP <-> Triphosphate + Deoxyguanosine + H+ | cytosol | 3.1.5.1 | gva:HMPREF0424_1051 | -
2'-Deoxyadenosine 5'-diphosphate:oxidized-thioredoxin | ADP + trdrd <-> dADP + H2O + trdox | cytosol | 1.17.4.1 | jpo:G7058_09485 or kcr:Kcr_0134 or gva:HMPREF0424_0176 or gva:HMPREF0424_0177 | -
Atp:Damp Phosphotransferase | ATP + H+ + dAMP <-> ADP + dADP | cytosol | 2.7.4.11, 2.7.4.3 | gva:HMPREF0424_0272 | -
P1,P4-Bis(5'-nucleosyl)-tetraphosphate nucleotidohydrolase | XppppX + H2O -> H+ + XMP + XTP | cytosol | 3.6.1.17 | tth:TT_C1859 or pas:Pars_2202 | -
XTP pyrophosphohydrolase | XTP + H2O -> XMP + PPi + 2 H+ | cytosol | 3.6.1.-, 3.6.1.19, 3.6.1.66 | hadh:FRZ61_49710 or gva:HMPREF0424_0340 or cst:CLOST_0588 | -
Bis(5'-Nucleosyl)-Tetraphosphatase (Asymmetrical) | GppppG + H2O -> GTP + H+ + GMP | cytosol | 3.6.1.17 | tth:TT_C1859 or pas:Pars_2202 | -
5'-Nucleotidase | H2O + AMP -> Adenosine + Phosphate | cytosol | 3.1.3.5 | bana:BARAN1_0251 | -
2'-Deoxyadenosine 5'-monophosphate phosphohydrolase | dAMP + H2O -> Deoxyadenosine + Phosphate | cytosol | 3.1.3.5 | bana:BARAN1_0251 | -
APS:ATP adenylyltransferase | ATP + APS -> Sulfate + H+ + AppppA | cytosol | 2.7.7.53 | marm:YQ22_15820 | -
P1,P4-Bis(5'-Adenosyl)-Tetraphosphate Adenylohydrolase | AppppA + H2O <-> ATP + AMP + H+ | cytosol | 3.6.1.17, 3.6.1.61 | tth:TT_C1859 or pas:Pars_2202 | -
ADP:ATP adenylyltransferase | ATP + ADP -> Phosphate + H+ + AppppA | cytosol | 2.7.7.53 | marm:YQ22_15820 | -
Phosphoribosylaminoimidazole-Succinocarboxamide Synthetase | 5'-Phosphoribosyl-4-carboxy-5-aminoimidazole + ATP + L-Aspartate -> SAICAR + ADP + Phosphate + 2 H+ | cytosol | 6.3.2.6 | gva:HMPREF0424_1030 | -
Glutamine Ribosylpyrophosphate 5-Phosphate Amidotransferase | H2O + L-Glutamine + PRPP -> PPi + L-Glutamate + H+ + 5-Phosphoribosylamine | cytosol | 2.4.2.14 | gva:HMPREF0424_1032 | -
Phosphoribosylglycinamide Synthetase | 5-Phosphoribosylamine + ATP + Glycine -> GAR + ADP + Phosphate + H+ | cytosol | 6.3.4.13 | gva:HMPREF0424_1034 | -
1-(5'-Phosphoribosyl)-5-Amino-4-Imidazolecarboxamide:Pyrophosphate Phosphoribosyltransferase | 5-Amino-4-imidazolecarboxyamide + PRPP -> AICAR + PPi + H+ | cytosol | 2.4.2.7 | syf:Synpcc7942_2454 or gva:HMPREF0424_0834 | -
Adenylokinase | ATP + AMP + H+ <-> 2 ADP | cytosol | 2.7.4.3 | gva:HMPREF0424_0272 | -
5-carboxyamino-1-(5-phospho-D-ribosyl)imidazole carboxymutase | 5'-Phosphoribosyl-4-carboxy-5-aminoimidazole -> H+ + 5-phosphoribosyl-5-carboxyaminoimidazole | cytosol | 5.4.99.18 | gva:HMPREF0424_1038 | -
Allantoinase | (S)-(+)-allantoin + H2O -> H+ + Allantoate | cytosol | 3.5.2.5 | gva:HMPREF0424_0775 | -
Allantoate deiminase | Allantoate + H2O + 2 H+ <-> Ureidoglycine + CO2 + NH3 | cytosol | 3.5.3.9 | gva:HMPREF0424_0773 | -
Adp-Ribose Pyrophosphatase | ADPribose + H2O -> AMP + 2 H+ + ribose-5-phosphate | cytosol | 3.6.1.-, 3.6.1.13, 3.6.1.21 | ffo:FFONT_0714 | -

Subsystem: Purine metabolism